One subsystem of Generated by homology with MetaCyc database (JunGeng/Microbiota-D3), a genome-scale metabolic model of Pseudocoprococcus catus: 4 reactions and 6 genes.

- L-cysteine + -Cys- => L-alanine + C15812 in the system. cysteine desulfurase;L-cysteine:[protein cysteine] sulfurtransferase, encoded by WP_015514166.1 or WP_015514597.1. Rhea 17458; KEGG R07460.
- D-glyceraldehyde 3-phosphate + H+ + pyruvate => CO2 + 1-deoxy-D-xylulose 5-phosphate in the system. 1-deoxy-D-xylulose-5-phosphate synthase;1-deoxy-D-xylulose 5-phosphate synthase;1-deoxyxylulose-5-phosphate synthase (EC 2.2.1.7), encoded by WP_117528184.1 or WP_117528554.1. Rhea 12606; KEGG R05636.
- 2-iminoacetate + 1-deoxy-D-xylulose 5-phosphate + C-terminal Gly-NH-CH(2)-C(O)SH residue => 2-[(2R,5Z)-2-carboxy-4-methylthiazol-5(2H)-ylidene]ethyl phosphate + C-terminal Gly-Gly residue + 2 H2O in the system. thiazole synthase;1-deoxy-D-xylulose 5-phosphate:thiol sulfurtransferase (EC 2.8.1.10), encoded by WP_117527678.1. PMID 14567704. Rhea 26300; KEGG R10247.
- NADPH + S-Adenosyl-L-methionine + L-tyrosine => 5'-deoxyadenosine + 4-methylphenol + 2-iminoacetate + L-methionine + NADP+ + H+ in the system. 2-iminoacetate synthase (EC 4.1.99.19), encoded by WP_117527676.1. PMID 17403671. Rhea 26364; KEGG R10246.

Genes: WP_015514166.1, WP_015514597.1, WP_117528184.1, WP_117528554.1, WP_117527678.1, WP_117527676.1

Subsystem: thiazole biosynthesis I (facultative anaerobic bacteria)